Histidine metabolism in Saccharomyces cerevisiae S288C
Subsystem of Model Exported from COBRA Toolbox (hongzhonglu/yeast_GEM_multi_omics_analysis), a genome-scale metabolic model of Saccharomyces cerevisiae S288C. It holds 12 reactions and 9 genes.

- ATP + PRPP => 5-phosphoribosyl-ATP + diphosphate in the cytoplasm. ATP phosphoribosyltransferase, encoded by HIS1 [YER055C].
- 5-phosphoribosyl-ATP + H2O => 1-(5-phosphoribosyl)-5'-AMP + diphosphate + H+ in the cytoplasm. phosphoribosyl-ATP pyrophosphatase, encoded by HIS4 [YCL030C].
- 1-(5-phosphoribosyl)-5'-AMP + H2O => 1-(5-phospho-D-ribosyl)-5-[(5-phospho-D-ribosylamino)methylideneamino]imidazole-4-carboxamide in the cytoplasm. phosphoribosyl-AMP cyclohydrolase, encoded by HIS4 [YCL030C].
- 1-(5-phospho-D-ribosyl)-5-[(5-phospho-D-ribosylamino)methylideneamino]imidazole-4-carboxamide => 5-[(5-phospho-1-deoxy-D-ribulos-1-ylamino)methylideneamino]-1-(5-phospho-D-ribosyl)imidazole-4-carboxamide in the cytoplasm. 1-(5-phosphoribosyl)-5-[(5-phosphoribosylamino)methylideneamino)imidazole-4-carboxamide isomerase, encoded by HIS6 [YIL020C].
- 5-[(5-phospho-1-deoxy-D-ribulos-1-ylamino)methylideneamino]-1-(5-phospho-D-ribosyl)imidazole-4-carboxamide + L-glutamine => AICAR + D-erythro-1-(imidazol-4-yl)glycerol 3-phosphate + H+ + L-glutamate in the cytoplasm. Imidazole-glycerol-3-phosphate synthase, encoded by HIS7 [YBR248C].
- D-erythro-1-(imidazol-4-yl)glycerol 3-phosphate => 3-(imidazol-4-yl)-2-oxopropyl dihydrogen phosphate + H2O in the cytoplasm. imidazoleglycerol-phosphate dehydratase, encoded by HIS3 [YOR202W].
- 3-(imidazol-4-yl)-2-oxopropyl dihydrogen phosphate + L-glutamate => 2-oxoglutarate + L-histidinol phosphate in the cytoplasm. histidinol-phosphate transaminase, encoded by HIS5 [YIL116W].
- H2O + L-histidinol phosphate => L-histidinol + phosphate in the cytoplasm. histidinol-phosphatase, encoded by HIS2 [YFR025C].
- H2O + L-histidinol + 2 NAD => 3 H+ + L-histidine + 2 NADH in the cytoplasm. histidinol dehydrogenase, encoded by HIS4 [YCL030C].
- H2O + raffinose => D-fructose + melibiose in the cytoplasm. raffinose invertase, no gene assigned. model.S(612,2007) curated (PR #222)
- H2O + NAD + Imidazole-4-acetaldehyde <=> 2 H+ + NADH + Imidazole-4-acetate in the cytoplasm. Imidazole acetaldehyde:NAD+ oxidoreductase, encoded by HFD1 [YMR110C]. added after new annotation (PR #142) | model.S(601,3660) curated (PR #222)
- S-adenosyl-L-methionine + carnosine <=> H+ + S-adenosyl-L-homocysteine + anserine in the cytoplasm. S-adenosyl-L-methionine:carnosine N-methyltransferase, encoded by YNL092W. added after new annotation (PR #142)

Genes: HIS6, HIS1, HIS4, HIS2, HIS5, HIS7, HIS3, HFD1, YNL092W